eciSM966_batch (ecModels, model): Terpenoid backbone biosynthesis
Organism: an organism that the file does not name
17 reactions and 9 genes.

1. (R)-Mevalonate:NADP+ oxidoreductase (CoA acylating) (No1)
   3-hydroxy-3-methylglutaryl-CoA + H+ + 2 NADPH + 0.000104167 prot_W0TEE1 -> (R)-mevalonate + coenzyme A + 2 NADP(+)  (cytoplasm)
   Genes: HMG1 [KLMA_40445]

2. ATP:(R)-mevalonate 5-phosphotransferase (No1)
   (R)-mevalonate + ATP + 1.2684e-05 prot_W0T9Z2 -> (R)-5-phosphomevalonic acid + ADP + H+  (cytoplasm)
   Genes: ERG12 [KLMA_40418]

3. ATP:(R)-5-phosphomevalonate phosphotransferase (No1)
   (R)-5-phosphomevalonic acid + ATP + 8.1699e-05 prot_W0T3G4 -> (R)-5-diphosphomevalonic acid + ADP  (cytoplasm)
   Genes: ERG8 [KLMA_10313]

4. ATP:(R)-5-diphosphomevalonate carboxy-lyase (adding ATP; isopentenyl-diphosphate-forming); (No1)
   (R)-5-diphosphomevalonic acid + ATP + 5.6689e-05 prot_W0T9D3 -> ADP + carbon dioxide + isopentenyl diphosphate + phosphate  (cytoplasm)
   Genes: MVD1 [KLMA_20246]

5. (2E,6E)-farnesyl-diphosphate:isopentenyl-diphosphate farnesyltranstransferase (adding 3 isopentenyl units) (No1)
   farnesyl diphosphate + 3 H+ + 3 isopentenyl diphosphate + 8.4175e-05 prot_W0TDI0 -> 3 diphosphate + hexaprenyl diphosphate  (cytoplasm)
   Genes: COQ1 [KLMA_60114]

6. geranylgeranyl-diphosphate:isopentenyl-diphosphate transferase (adding 2 isopentenyl units) (No1)
   geranylgeranyl diphosphate + 3 H+ + 2 isopentenyl diphosphate + 0.00081699 prot_W0TDI0 -> 2 diphosphate + hexaprenyl diphosphate  (cytoplasm)
   Genes: COQ1 [KLMA_60114]

7. Isopentenyl-diphosphate delta3-delta2-isomerase (No1)
   isopentenyl diphosphate + 9.2902e-09 prot_W0TB79 -> prenyl diphosphate  (cytoplasm)
   Genes: IDI1 [KLMA_50036]

8. Dimethylallyl-diphosphate:isopentenyl-diphosphate dimethylallyltranstransferase (arm)
   isopentenyl diphosphate + prenyl diphosphate -> pmet_r_1056  (cytoplasm)
   Genes: BTS1 [KLMA_10752] or FPS1 [KLMA_10389]

9. Dimethylallyl-diphosphate:isopentenyl-diphosphate dimethylallyltranstransferase (No1)
   pmet_r_1056 + 0.00025253 prot_W0T8G7 -> diphosphate + geranyl diphosphate  (cytoplasm)
   Genes: BTS1 [KLMA_10752]

10. Geranyl-diphosphate:isopentenyl-diphosphate geranyltrans-transferase (arm)
   geranyl diphosphate + isopentenyl diphosphate -> pmet_r_1057  (cytoplasm)
   Genes: BTS1 [KLMA_10752] or FPS1 [KLMA_10389]

11. Geranyl-diphosphate:isopentenyl-diphosphate geranyltrans-transferase (No1)
   0.00025253 prot_W0T8G7 + pmet_r_1057 -> diphosphate + farnesyl diphosphate  (cytoplasm)
   Genes: BTS1 [KLMA_10752]

12. trans,trans-Farnesyl-diphosphate:isopentenyl-diphosphate farnesyltranstransferase (No1)
   farnesyl diphosphate + isopentenyl diphosphate + 8.4175e-05 prot_W0T8G7 -> diphosphate + geranylgeranyl diphosphate  (cytoplasm)
   Genes: BTS1 [KLMA_10752]

13. (2E,6E)-farnesyl-diphosphate:isopentenyl-diphosphate cistransferase (adding 8 isopentenyl units) (No1)
   farnesyl diphosphate + 8 isopentenyl diphosphate + 8.4175e-05 prot_W0TDV7 -> di-trans,poly-cis-Undecaprenyl diphosphate + 8 diphosphate  (cytoplasm)
   Genes: NUS1 [KLMA_60506]

14. (2E,6E)-farnesyl-diphosphate:isopentenyl-diphosphate cistransferase (adding 8 isopentenyl units) (reversible) (No1)
   di-trans,poly-cis-Undecaprenyl diphosphate + 8 diphosphate + 8.4175e-05 prot_W0TDV7 -> farnesyl diphosphate + 8 isopentenyl diphosphate  (cytoplasm)
   Genes: NUS1 [KLMA_60506]

15. Geranyl-diphosphate:isopentenyl-diphosphate geranyltrans-transferase (No2)
   0.00025253 prot_W0T5C0 + pmet_r_1057 -> diphosphate + farnesyl diphosphate  (cytoplasm)
   Genes: FPS1 [KLMA_10389]

16. Dimethylallyl-diphosphate:isopentenyl-diphosphate dimethylallyltranstransferase (No2)
   pmet_r_1056 + 0.00025253 prot_W0T5C0 -> diphosphate + geranyl diphosphate  (cytoplasm)
   Genes: FPS1 [KLMA_10389]

17. Isopentenyl-diphosphate delta3-delta2-isomerase (reversible) (No1)
   prenyl diphosphate + 9.2902e-09 prot_W0TB79 -> isopentenyl diphosphate  (cytoplasm)
   Genes: IDI1 [KLMA_50036]